De Novo Triacylglycerol Biosynthesis TG(19:0/21:0/a-15:0) (SMP0101626, PW102666)

Organism: Mus musculus
Category: Metabolic
Propagated by homology from PW034316

Description:
A triglyceride (TG, triacylglycerol, TAG, or triacylglyceride) is an ester derived from glycerol and three fatty acids. Triglycerides are the main constituents of body fat in humans and other animals, as well as vegetable fat. They are also present in the blood to enable the bidirectional transference of adipose fat and blood glucose from the liver, and are a major component of human skin oils (Wikipedia). De novo biosynthesis of triglycerides is also known as the phosphatidic acid pathway, and it is mainly associated with the liver and adipose tissue. All membrane-localized enzymes are coloured dark green in the image. First, dihydroxyacetone phosphate (or glycerone phosphate) from glycolysis is used by the cytosolic enzyme glycerol-3-phosphate dehydrogenase [NAD(+)] to synthesize sn-glycerol 3-phosphate. Second, the mitochondrial outer membrane enzyme glycerol-3-phosphate acyltransferase esterifies an acyl-group to the sn-1 position of sn-glycerol 3-phosphate to form 1-acyl-sn-glycerol 3-phosphate (lysophosphatidic acid or LPA). The next three steps are localized to the endoplasmic reticulum membrane. The enzyme 1-acyl-sn-glycerol-3-phosphate acyltransferase converts LPA into phosphatidic acid (1,2-diacyl-sn-glycerol 3-phosphate) by esterifying an acyl-group to the sn-2 position of the glycerol backbone. Next, magnesium-dependent phosphatidate phosphatase catalyzes the conversion of phosphatidic acid into diacylglycerol. Last, the enzyme diacylglycerol O-acyltransferase synthesizes triacylglycerol from diacylglycerol and a fatty acyl-CoA.

Reactions and transport:
1. NADH + Dihydroxyacetone phosphate + Hydrogen Ion => NAD + Glycerol 3-phosphate; catalyst: Glycerol-3-phosphate dehydrogenase [NAD(+)], cytoplasmic (Gpd1)
2. Nonadecanoyl-CoA + Glycerol 3-phosphate => Coenzyme A + LPA(19:0/0:0); catalyst: Glycerol-3-phosphate acyltransferase 1, mitochondrial (Gpam)
3. Transport: LPA(19:0/0:0) [Mitochondrial Outer Membrane] => LPA(19:0/0:0) [Endoplasmic Reticulum Membrane]
4. Heneicosanoyl-CoA + LPA(19:0/0:0) => Coenzyme A + PA(19:0/21:0); catalyst: 1-acyl-sn-glycerol-3-phosphate acyltransferase beta (Agpat2)
5. Water + PA(19:0/21:0) => DG(19:0/21:0/0:0) + Phosphate; catalyst: Phosphatidate phosphatase LPIN1 (Lpin1)
6. Anteisopentadecanoyl-CoA + DG(19:0/21:0/0:0) => Coenzyme A + TG(19:0/21:0/a-15:0); catalyst: Diacylglycerol O-acyltransferase 1 (Dgat1)

Linked pathways:
Glycolysis via Dihydroxyacetone phosphate

Proteins:
Diacylglycerol O-acyltransferase 1 (Dgat1, Q9Z2A7); Glycerol-3-phosphate acyltransferase 1, mitochondrial (Gpam, Q61586); Phosphatidate phosphatase LPIN1 (Lpin1, Q91ZP3); 1-acyl-sn-glycerol-3-phosphate acyltransferase beta (Agpat2, Q8K3K7); Glycerol-3-phosphate dehydrogenase [NAD(+)], cytoplasmic (Gpd1, P13707)

Metabolites:
Anteisopentadecanoyl-CoA; Coenzyme A; DG(19:0/21:0/0:0); Dihydroxyacetone phosphate; Glycerol 3-phosphate; Heneicosanoyl-CoA; Hydrogen Ion; LPA(19:0/0:0); NAD; NADH; Nonadecanoyl-CoA; PA(19:0/21:0); Phosphate; TG(19:0/21:0/a-15:0); Water

References:
PMID 8944226